Vitamin B12 metabolism in Helicobacter pylori Shi470
Subsystem of AGORA2 Helicobacter pylori Shi470, a genome-scale metabolic model of Helicobacter pylori Shi470, version 2.01. It holds 10 reactions and 1 gene.
Reactions are grouped by the subsystem they have in other AGORA2 strains.

1. Cobinamide adenyltransferase, EC 2.5.1.17
   ATP + Cobinamide + H+ ⇌ Adenosyl cobinamide + triphosphate(5-)  (cytoplasm)

2. Adenosyl cobinamide kinase, EC 2.7.1.156
   Adenosyl cobinamide + ATP → Adenosyl cobinamide phosphate + ADP + H+  (cytoplasm)

3. Adenosyl cobinamide phosphate guanyltransferase, EC 2.7.1.156
   Adenosyl cobinamide phosphate + GTP + H+ → Adenosine-GDP-cobinamide + Diphosphate  (cytoplasm)

4. Adenosylcobalamin 5-phosphate synthase, EC 3.1.3.73
   Adenosine-GDP-cobinamide + N1-(alpha-D-ribosyl)-5,6-dimethylbenzimidazole → Adenosylcobalamin + GMP + H+  (cytoplasm)

5. Oxygen Independent coproporphyrinogen-III oxidase, EC 1.3.99.22
   2 S-Adenosyl-L-methionine + Coproporphyrinogen III → 2 CO2 + 2 5-Deoxyadenosine + 2 L-methionine + Protoporphyrinogen IX  (cytoplasm)
   Genes: HPSH_RS03365

6. protoporphyrinogen oxidase (anaerobic), EC 1.3.3.4
   3 Fumarate + Protoporphyrinogen IX → Protoporphyrin + 3 Succinate  (cytoplasm)

7. alpha-ribazole 5-phosphate phosphatase, EC 3.1.3.-
   N1-(5-Phospho-alpha-D-ribosyl)-5,6-dimethylbenzimidazole + H2O → phosphate + N1-(alpha-D-ribosyl)-5,6-dimethylbenzimidazole  (cytoplasm)

8. uroporphyrinogen methyltransferase, EC 2.1.1.107
   2 S-Adenosyl-L-methionine + Uroporphyrinogen III → 2 S-Adenosyl-L-homocysteine + dihydrosirohydrochlorin + H+  (cytoplasm)

9. sirohydrochlorin dehydrogenase (NAD), EC 1.3.1.76, 2.1.1.107
   dihydrosirohydrochlorin + NAD+ → H+ + NADH + sirohydrochlorin  (cytoplasm)

10. sirohydrochlorin ferrochelatase, EC 2.1.1.107, 1.3.1.76, 4.99.1.4
   Fe2+ + sirohydrochlorin → 3 H+ + Siroheme  (cytoplasm)